One subsystem of ecModel_batch (SysBioChalmers/EnzymeConstrained_humanModels), a genome-scale metabolic model of Homo sapiens: 63 reactions and 33 genes.

1. HMR 7197
   serine -> L-serine + H2O  (cytosol)

2. (arm)
   L-serine + UDP-N-acetyl-D-galactosamine -> pmet_HMR_7436  (Golgi apparatus)
   Genes: GALNT16 or GALNTL5 or GALNT7 or GALNT18 or GALNT3 or GALNT12 or GALNT8 or GALNT15 or GALNT5 or GALNT6 or GALNT1 or GALNT2 or GALNT13 or GALNT14 or GALNT10 or GALNTL6 or GALNT11 or GALNT9 or GALNT17 or GALNT4 or POC1B-GALNT4

3. (No1)
   pmet_HMR_7436 [Golgi apparatus] + 8.0051e-05 prot_Q8N428 [extracellular] -> H+ [Golgi apparatus] + Tn-antigen [Golgi apparatus] + UDP [Golgi apparatus]
   Genes: GALNT16

4. (No1)
   Tn-antigen [Golgi apparatus] + UDP-N-acetylglucosamine [Golgi apparatus] + 3.9739 prot_Q6ZMB0 [extracellular] -> core 3 [Golgi apparatus] + H+ [Golgi apparatus] + UDP [Golgi apparatus]
   Genes: B3GNT6

5. (arm)
   core 3 + UDP-N-acetylglucosamine -> pmet_HMR_7175  (Golgi apparatus)
   Genes: GCNT3 or B3GNT6

6. (No1)
   pmet_HMR_7175 [Golgi apparatus] + 0.42889 prot_O95395 [extracellular] -> core 4 [Golgi apparatus] + H+ [Golgi apparatus] + UDP [Golgi apparatus]
   Genes: GCNT3

7. (No2)
   3.9739 prot_Q6ZMB0 [extracellular] + pmet_HMR_7175 [Golgi apparatus] -> core 4 [Golgi apparatus] + H+ [Golgi apparatus] + UDP [Golgi apparatus]
   Genes: B3GNT6

8. (arm)
   Tn-antigen + UDP-N-acetylglucosamine -> pmet_HMR_7180  (Golgi apparatus)
   Genes: GCNT3 or GCNT4 or GCNT1

9. (No1)
   0.42889 prot_O95395 [extracellular] + pmet_HMR_7180 [Golgi apparatus] -> G00031 [Golgi apparatus] + UDP [Golgi apparatus]
   Genes: GCNT3

10. (No1)
   G00031 [Golgi apparatus] + UDP-galactose [Golgi apparatus] + 5.4616e-08 prot_O43286 [extracellular] -> G00032 [Golgi apparatus] + UDP [Golgi apparatus]
   Genes: B4GALT5

11. (No2)
   pmet_HMR_7180 [Golgi apparatus] + 0.42889 prot_Q9P109 [extracellular] -> G00031 [Golgi apparatus] + UDP [Golgi apparatus]
   Genes: GCNT4

12. (No3)
   pmet_HMR_7180 [Golgi apparatus] + 0.42889 prot_Q02742 [extracellular] -> G00031 [Golgi apparatus] + UDP [Golgi apparatus]
   Genes: GCNT1

13. (No1)
   CMP-N-acetylneuraminate [Golgi apparatus] + Tn-antigen [Golgi apparatus] + 2.3356e-06 prot_Q9NSC7 [extracellular] -> CMP [Golgi apparatus] + H+ [Golgi apparatus] + sialyl-Tn antigen [Golgi apparatus]
   Genes: ST6GALNAC1

14. (arm)
   Tn-antigen + UDP-galactose -> pmet_HMR_7438  (Golgi apparatus)
   Genes: C1GALT1 or C1GALT1C1

15. (No1)
   pmet_HMR_7438 [Golgi apparatus] + 119.048 prot_Q9NS00 [extracellular] -> H+ [Golgi apparatus] + T-antigen [Golgi apparatus] + UDP [Golgi apparatus]
   Genes: C1GALT1

16. (arm)
   CMP-N-acetylneuraminate + T-antigen -> pmet_HMR_7171  (Golgi apparatus)
   Genes: ST3GAL1 or ST3GAL4 or ST3GAL2

17. (No1)
   pmet_HMR_7171 [Golgi apparatus] + 8.6806e-06 prot_Q11201 [extracellular] -> CMP [Golgi apparatus] + H+ [Golgi apparatus] + sialyl-T antigen [Golgi apparatus]
   Genes: ST3GAL1

18. (No1)
   CMP-N-acetylneuraminate [Golgi apparatus] + sialyl-T antigen [Golgi apparatus] + 2.3356e-06 prot_Q9NSC7 [extracellular] -> CMP [Golgi apparatus] + disialyl-T antigen [Golgi apparatus] + H+ [Golgi apparatus]
   Genes: ST6GALNAC1

19. (No2)
   pmet_HMR_7171 [Golgi apparatus] + 0.00047081 prot_Q11206 [extracellular] -> CMP [Golgi apparatus] + H+ [Golgi apparatus] + sialyl-T antigen [Golgi apparatus]
   Genes: ST3GAL4

20. (No3)
   pmet_HMR_7171 [Golgi apparatus] + 8.6806e-06 prot_Q16842 [extracellular] -> CMP [Golgi apparatus] + H+ [Golgi apparatus] + sialyl-T antigen [Golgi apparatus]
   Genes: ST3GAL2

21. (arm)
   T-antigen + UDP-N-acetylglucosamine -> pmet_HMR_7440  (Golgi apparatus)
   Genes: GCNT3 or GCNT4 or GCNT1

22. (No1)
   0.42889 prot_O95395 [extracellular] + pmet_HMR_7440 [Golgi apparatus] -> core 2 [Golgi apparatus] + H+ [Golgi apparatus] + UDP [Golgi apparatus]
   Genes: GCNT3

23. (No1)
   core 2 [Golgi apparatus] + UDP-N-acetylglucosamine [Golgi apparatus] + 0.00029869 prot_Q9UNA3 [extracellular] -> glcnac-alpha-1,4-core 2 [Golgi apparatus] + H+ [Golgi apparatus] + UDP [Golgi apparatus]
   Genes: A4GNT

24. (No2)
   0.42889 prot_Q9P109 [extracellular] + pmet_HMR_7440 [Golgi apparatus] -> core 2 [Golgi apparatus] + H+ [Golgi apparatus] + UDP [Golgi apparatus]
   Genes: GCNT4

25. (No3)
   0.42889 prot_Q02742 [extracellular] + pmet_HMR_7440 [Golgi apparatus] -> core 2 [Golgi apparatus] + H+ [Golgi apparatus] + UDP [Golgi apparatus]
   Genes: GCNT1

26. (No1)
   T-antigen [Golgi apparatus] + UDP-N-acetylglucosamine [Golgi apparatus] + 0.00029869 prot_Q9UNA3 [extracellular] -> glcnac-alpha-1,4-core 1 [Golgi apparatus] + H+ [Golgi apparatus] + UDP [Golgi apparatus]
   Genes: A4GNT

27. (No2)
   pmet_HMR_7438 [Golgi apparatus] + 119.048 prot_Q96EU7 [extracellular] -> H+ [Golgi apparatus] + T-antigen [Golgi apparatus] + UDP [Golgi apparatus]
   Genes: C1GALT1C1

28. (No1)
   Tn-antigen [Golgi apparatus] + UDP-N-acetylglucosamine [Golgi apparatus] + 0.42889 prot_Q02742 [extracellular] -> core 6 [Golgi apparatus] + H+ [Golgi apparatus] + UDP [Golgi apparatus]
   Genes: GCNT1

29. (No2)
   pmet_HMR_7436 [Golgi apparatus] + 8.0051e-05 prot_Q7Z4T8 [extracellular] -> H+ [Golgi apparatus] + Tn-antigen [Golgi apparatus] + UDP [Golgi apparatus]
   Genes: GALNTL5

30. (No3)
   pmet_HMR_7436 [Golgi apparatus] + 8.0051e-05 prot_Q86SF2 [extracellular] -> H+ [Golgi apparatus] + Tn-antigen [Golgi apparatus] + UDP [Golgi apparatus]
   Genes: GALNT7

31. (No4)
   pmet_HMR_7436 [Golgi apparatus] + 8.0051e-05 prot_Q6P9A2 [extracellular] -> H+ [Golgi apparatus] + Tn-antigen [Golgi apparatus] + UDP [Golgi apparatus]
   Genes: GALNT18

32. (No5)
   pmet_HMR_7436 [Golgi apparatus] + 8.0051e-05 prot_Q14435 [extracellular] -> H+ [Golgi apparatus] + Tn-antigen [Golgi apparatus] + UDP [Golgi apparatus]
   Genes: GALNT3

33. (No6)
   pmet_HMR_7436 [Golgi apparatus] + 8.0051e-05 prot_Q8IXK2 [extracellular] -> H+ [Golgi apparatus] + Tn-antigen [Golgi apparatus] + UDP [Golgi apparatus]
   Genes: GALNT12

34. (No7)
   pmet_HMR_7436 [Golgi apparatus] + 8.0051e-05 prot_Q9NY28 [extracellular] -> H+ [Golgi apparatus] + Tn-antigen [Golgi apparatus] + UDP [Golgi apparatus]
   Genes: GALNT8

35. (No8)
   pmet_HMR_7436 [Golgi apparatus] + 8.0051e-05 prot_Q8N3T1 [extracellular] -> H+ [Golgi apparatus] + Tn-antigen [Golgi apparatus] + UDP [Golgi apparatus]
   Genes: GALNT15

36. (No9)
   pmet_HMR_7436 [Golgi apparatus] + 8.0051e-05 prot_Q7Z7M9 [extracellular] -> H+ [Golgi apparatus] + Tn-antigen [Golgi apparatus] + UDP [Golgi apparatus]
   Genes: GALNT5

37. (No10)
   pmet_HMR_7436 [Golgi apparatus] + 8.0051e-05 prot_Q8NCL4 [extracellular] -> H+ [Golgi apparatus] + Tn-antigen [Golgi apparatus] + UDP [Golgi apparatus]
   Genes: GALNT6

38. (No11)
   pmet_HMR_7436 [Golgi apparatus] + 8.0051e-05 prot_Q10472 [extracellular] -> H+ [Golgi apparatus] + Tn-antigen [Golgi apparatus] + UDP [Golgi apparatus]
   Genes: GALNT1

39. (No12)
   pmet_HMR_7436 [Golgi apparatus] + 8.0051e-05 prot_Q10471 [extracellular] -> H+ [Golgi apparatus] + Tn-antigen [Golgi apparatus] + UDP [Golgi apparatus]
   Genes: GALNT2

40. (No13)
   pmet_HMR_7436 [Golgi apparatus] + 8.0051e-05 prot_Q8IUC8 [extracellular] -> H+ [Golgi apparatus] + Tn-antigen [Golgi apparatus] + UDP [Golgi apparatus]
   Genes: GALNT13

41. (No14)
   pmet_HMR_7436 [Golgi apparatus] + 8.0051e-05 prot_Q96FL9 [extracellular] -> H+ [Golgi apparatus] + Tn-antigen [Golgi apparatus] + UDP [Golgi apparatus]
   Genes: GALNT14

42. (No15)
   pmet_HMR_7436 [Golgi apparatus] + 8.0051e-05 prot_Q86SR1 [extracellular] -> H+ [Golgi apparatus] + Tn-antigen [Golgi apparatus] + UDP [Golgi apparatus]
   Genes: GALNT10

43. (No16)
   pmet_HMR_7436 [Golgi apparatus] + 8.0051e-05 prot_Q49A17 [extracellular] -> H+ [Golgi apparatus] + Tn-antigen [Golgi apparatus] + UDP [Golgi apparatus]
   Genes: GALNTL6

44. (No17)
   pmet_HMR_7436 [Golgi apparatus] + 8.0051e-05 prot_Q8NCW6 [extracellular] -> H+ [Golgi apparatus] + Tn-antigen [Golgi apparatus] + UDP [Golgi apparatus]
   Genes: GALNT11

45. (No18)
   pmet_HMR_7436 [Golgi apparatus] + 8.0051e-05 prot_Q9HCQ5 [extracellular] -> H+ [Golgi apparatus] + Tn-antigen [Golgi apparatus] + UDP [Golgi apparatus]
   Genes: GALNT9

46. (No19)
   pmet_HMR_7436 [Golgi apparatus] + 8.0051e-05 prot_Q6IS24 [extracellular] -> H+ [Golgi apparatus] + Tn-antigen [Golgi apparatus] + UDP [Golgi apparatus]
   Genes: GALNT17

47. (No20)
   pmet_HMR_7436 [Golgi apparatus] + 8.0051e-05 prot_Q8N4A0 [extracellular] -> H+ [Golgi apparatus] + Tn-antigen [Golgi apparatus] + UDP [Golgi apparatus]
   Genes: GALNT4

48. Galnac Transferase, Golgi Apparatus (arm)
   UDP-N-acetyl-D-galactosamine + Protein-Linked Serine Or Threonine Residue (O-Glycosylation Site) -> pmet_GALNTg  (Golgi apparatus)
   Genes: GALNT7 or GALNT3 or GALNT12 or GALNT8 or GALNT15 or GALNT5 or GALNT6 or GALNT1 or GALNT2 or GALNT13 or GALNT14 or GALNT10 or GALNT11 or GALNT9 or GALNT4

49. Galnac Transferase, Golgi Apparatus (No1)
   8.0051e-05 prot_Q86SF2 [extracellular] + pmet_GALNTg [Golgi apparatus] -> H+ [Golgi apparatus] + Tn-antigen [Golgi apparatus] + UDP [Golgi apparatus]
   Genes: GALNT7

50. Galnac Transferase, Golgi Apparatus (No2)
   8.0051e-05 prot_Q14435 [extracellular] + pmet_GALNTg [Golgi apparatus] -> H+ [Golgi apparatus] + Tn-antigen [Golgi apparatus] + UDP [Golgi apparatus]
   Genes: GALNT3

51. Galnac Transferase, Golgi Apparatus (No3)
   8.0051e-05 prot_Q8IXK2 [extracellular] + pmet_GALNTg [Golgi apparatus] -> H+ [Golgi apparatus] + Tn-antigen [Golgi apparatus] + UDP [Golgi apparatus]
   Genes: GALNT12

52. Galnac Transferase, Golgi Apparatus (No4)
   8.0051e-05 prot_Q9NY28 [extracellular] + pmet_GALNTg [Golgi apparatus] -> H+ [Golgi apparatus] + Tn-antigen [Golgi apparatus] + UDP [Golgi apparatus]
   Genes: GALNT8

53. Galnac Transferase, Golgi Apparatus (No5)
   8.0051e-05 prot_Q8N3T1 [extracellular] + pmet_GALNTg [Golgi apparatus] -> H+ [Golgi apparatus] + Tn-antigen [Golgi apparatus] + UDP [Golgi apparatus]
   Genes: GALNT15

54. Galnac Transferase, Golgi Apparatus (No6)
   8.0051e-05 prot_Q7Z7M9 [extracellular] + pmet_GALNTg [Golgi apparatus] -> H+ [Golgi apparatus] + Tn-antigen [Golgi apparatus] + UDP [Golgi apparatus]
   Genes: GALNT5

55. Galnac Transferase, Golgi Apparatus (No7)
   8.0051e-05 prot_Q8NCL4 [extracellular] + pmet_GALNTg [Golgi apparatus] -> H+ [Golgi apparatus] + Tn-antigen [Golgi apparatus] + UDP [Golgi apparatus]
   Genes: GALNT6

56. Galnac Transferase, Golgi Apparatus (No8)
   8.0051e-05 prot_Q10472 [extracellular] + pmet_GALNTg [Golgi apparatus] -> H+ [Golgi apparatus] + Tn-antigen [Golgi apparatus] + UDP [Golgi apparatus]
   Genes: GALNT1

57. Galnac Transferase, Golgi Apparatus (No9)
   8.0051e-05 prot_Q10471 [extracellular] + pmet_GALNTg [Golgi apparatus] -> H+ [Golgi apparatus] + Tn-antigen [Golgi apparatus] + UDP [Golgi apparatus]
   Genes: GALNT2

58. Galnac Transferase, Golgi Apparatus (No10)
   8.0051e-05 prot_Q8IUC8 [extracellular] + pmet_GALNTg [Golgi apparatus] -> H+ [Golgi apparatus] + Tn-antigen [Golgi apparatus] + UDP [Golgi apparatus]
   Genes: GALNT13

59. Galnac Transferase, Golgi Apparatus (No11)
   8.0051e-05 prot_Q96FL9 [extracellular] + pmet_GALNTg [Golgi apparatus] -> H+ [Golgi apparatus] + Tn-antigen [Golgi apparatus] + UDP [Golgi apparatus]
   Genes: GALNT14

60. Galnac Transferase, Golgi Apparatus (No12)
   8.0051e-05 prot_Q86SR1 [extracellular] + pmet_GALNTg [Golgi apparatus] -> H+ [Golgi apparatus] + Tn-antigen [Golgi apparatus] + UDP [Golgi apparatus]
   Genes: GALNT10

61. Galnac Transferase, Golgi Apparatus (No13)
   8.0051e-05 prot_Q8NCW6 [extracellular] + pmet_GALNTg [Golgi apparatus] -> H+ [Golgi apparatus] + Tn-antigen [Golgi apparatus] + UDP [Golgi apparatus]
   Genes: GALNT11

62. Galnac Transferase, Golgi Apparatus (No14)
   8.0051e-05 prot_Q9HCQ5 [extracellular] + pmet_GALNTg [Golgi apparatus] -> H+ [Golgi apparatus] + Tn-antigen [Golgi apparatus] + UDP [Golgi apparatus]
   Genes: GALNT9

63. Galnac Transferase, Golgi Apparatus (No15)
   8.0051e-05 prot_Q8N4A0 [extracellular] + pmet_GALNTg [Golgi apparatus] -> H+ [Golgi apparatus] + Tn-antigen [Golgi apparatus] + UDP [Golgi apparatus]
   Genes: GALNT4

Subsystem: O-glycan metabolism